# Metabolic pathways - Capsella rubella (pink shepherd's-purse) (part 14 of 14)
KEGG pathway crb01100
Organism: Capsella rubella (pink shepherd's-purse) (Eukaryotes > Plants > Eudicots > Mustard family)
Derived from the reference map by orthology, which does not show that the pathway is active here.

Other genes on the map
  17893037: probable isoprenylcysteine alpha-carbonyl methylesterase ICMEL2 [K15889; EC 3.1.1.-]
  17899967: probable isoprenylcysteine alpha-carbonyl methylesterase ICMEL1 [K15889; EC 3.1.1.-]
  17895465: putative membrane-bound O-acyltransferase C24H6.01c isoform X1 [K25162]

Modules complete in this genome
  Lysine biosynthesis, DAP aminotransferase pathway, aspartate => lysine (M00527)
  Tocopherol/tocotorienol biosynthesis, homogentisate + phytyl/geranylgeranyl-PP => tocopherol/tocotorienol (M00112)
  Jasmonic acid biosynthesis (M00113)
  Valine/isoleucine biosynthesis, pyruvate => valine / 2-oxobutanoate => isoleucine (M00019)
  Serine biosynthesis, glycerate-3P => serine (M00020)
  Cysteine biosynthesis, serine => cysteine (M00021)
  Shikimate pathway, phosphoenolpyruvate + erythrose-4P => chorismate (M00022)
  Tryptophan biosynthesis, chorismate => tryptophan (M00023)
  GABA (gamma-Aminobutyrate) shunt (M00027)
  Riboflavin biosynthesis, plants and bacteria, GTP => riboflavin/FMN/FAD (M00125)
  Tetrahydrofolate biosynthesis, GTP => THF (M00126)
  Ethylene biosynthesis, methionine => ethylene (M00368)
  C10-C20 isoprenoid biosynthesis, bacteria (M00364)
  C10-C20 isoprenoid biosynthesis, plants (M00366)
  Histidine biosynthesis, PRPP => histidine (M00026)
  Ornithine biosynthesis, glutamate => ornithine (M00028)
  Glucosinolate biosynthesis, tryptophan => glucobrassicin (M00370)
  Pyrimidine degradation, uracil => beta-alanine, thymine => 3-aminoisobutanoate (M00046)
  De novo purine biosynthesis, PRPP + glutamine => IMP (M00048)
  Adenine ribonucleotide biosynthesis, IMP => ADP,ATP (M00049)
  Guanine ribonucleotide biosynthesis, IMP => GDP,GTP (M00050)
  Pyrimidine ribonucleotide biosynthesis, UMP => UDP/UTP,CDP/CTP (M00052)
  Inositol phosphate metabolism, Ins(1,3,4)P3 => phytate (M00132)
  Deoxyribonucleotide biosynthesis, ADP/GDP/CDP/UDP => dATP/dGTP/dCTP/dUTP (M00053)
  Methionine salvage pathway (M00034)
  Leucine degradation, leucine => acetoacetate + acetyl-CoA (M00036)
  Tyrosine biosynthesis, chorismate => arogenate => tyrosine (M00040)
  beta-Oxidation, acyl-CoA synthesis (M00086)
  Flavonoid biosynthesis, naringenin => pelargonidin (M00138)
  C1-unit interconversion, prokaryotes (M00140)
  NADH:ubiquinone oxidoreductase, mitochondria (M00142)
  N-glycan precursor biosynthesis (M00055)
  Monolignol biosynthesis, phenylalanine/tyrosine => monolignol (M00039)
  Tyrosine degradation, tyrosine => homogentisate (M00044)
  NADH dehydrogenase (ubiquinone) Fe-S protein/flavoprotein complex, mitochondria (M00143)
  NAD(P)H:quinone oxidoreductase, chloroplasts and cyanobacteria (M00145)
  Succinate dehydrogenase (ubiquinone) (M00148)
  Citrate cycle, first carbon oxidation, oxaloacetate => 2-oxoglutarate (M00010)
  Citrate cycle, second carbon oxidation, 2-oxoglutarate => oxaloacetate (M00011)
  Glyoxylate cycle (M00012)
  Glycolysis, core module involving three-carbon compounds (M00002)
  Gluconeogenesis, oxaloacetate => fructose-6P (M00003)
  Pentose phosphate pathway (Pentose phosphate cycle) (M00004)
  PRPP biosynthesis, ribose-5P => PRPP (M00005)
  Pentose phosphate pathway, oxidative phase, glucose-6P => ribulose-5P (M00006)
  Glycolysis (Embden-Meyerhof pathway), glucose => pyruvate (M00001)
  Abscisic acid biosynthesis, plants, 9'-cis-neoxanthin/9-cis-violaxanthin => abscisic acid (M00372)
  Ascorbate biosynthesis, plants, fructose-6P => ascorbate (M00114)
  NAD biosynthesis, aspartate => quinolinate => NAD (M00115)
  Glutathione biosynthesis, glutamate => glutathione (M00118)
  Fatty acid elongation in endoplasmic reticulum (M00415)
  Pentose phosphate pathway, non-oxidative phase, fructose-6P => ribose-5P (M00007)
  Citrate cycle (TCA cycle, Krebs cycle) (M00009)
  Proline biosynthesis, glutamate => proline (M00015)
  Methionine biosynthesis, aspartate => homoserine => methionine (M00017)
  Threonine biosynthesis, aspartate => homoserine => threonine (M00018)
  Coenzyme A biosynthesis, pantothenate => CoA (M00120)
  Heme biosynthesis, plants and bacteria, glutamate => heme (M00121)
  Biotin biosynthesis, pimeloyl-ACP/CoA => biotin (M00123)
  C5 isoprenoid biosynthesis, mevalonate pathway (M00095)
  C5 isoprenoid biosynthesis, non-mevalonate pathway (M00096)
  Lycopene biosynthesis, geranylgeranyl-PP => lycopene (M00097)
  Acylglycerol degradation (M00098)
  Sphingosine biosynthesis (M00099)
  Sphingosine degradation (M00100)
  C4-dicarboxylic acid cycle, phosphoenolpyruvate carboxykinase type (M00170)
  C4-dicarboxylic acid cycle, NAD - malic enzyme type (M00171)
  C4-dicarboxylic acid cycle, NADP - malic enzyme type (M00172)
  Cytochrome bc1 complex respiratory unit (M00151)
  UDP-Glc biosynthesis, Glc => UDP-Glc (M00549)
  Betaine biosynthesis, choline => betaine (M00555)
  Glycine cleavage system (M00621)
  Assimilatory nitrate reduction, nitrate => ammonia (M00531)
  Photorespiration (M00532)
  N-glycosylation by oligosaccharyltransferase (M00072)
  N-glycan precursor trimming (M00073)
  Isoleucine biosynthesis, threonine => 2-oxobutanoate => isoleucine (M00570)
  F-type ATPase, prokaryotes and chloroplasts (M00157)
  Leucine biosynthesis, 2-oxoisovalerate => 2-oxoisocaproate (M00432)
  Pectin degradation (M00081)
  Fatty acid biosynthesis, initiation (M00082)
  Fatty acid biosynthesis, elongation (M00083)
  Photosystem II (M00161)
  CAM (Crassulacean acid metabolism), dark (M00168)
  Pyruvate oxidation, pyruvate => acetyl-CoA (M00307)
  beta-Oxidation (M00087)
  Triacylglycerol biosynthesis (M00089)
  Phosphatidylethanolamine (PE) biosynthesis, ethanolamine => PE (M00092)
  Ceramide biosynthesis (M00094)
  Photosystem I (M00163)
  Reductive pentose phosphate cycle (Calvin cycle) (M00165)
  CAM (Crassulacean acid metabolism), light (M00169)
  Arginine biosynthesis, ornithine => arginine (M00844)
  Glycogen biosynthesis, glucose-1P => glycogen/starch (M00854)
  Lipoic acid biosynthesis, plants and bacteria, octanoyl-ACP => dihydrolipoyl-E2/H (M00881)
  Lipoic acid biosynthesis, eukaryotes, octanoyl-ACP => dihydrolipoyl-H (M00882)
  Molybdenum cofactor biosynthesis, GTP => molybdenum cofactor (M00880)
  UDP-GlcNAc biosynthesis, eukaryotes, Fru-6P => UDP-GlcNAc (M00892)
  Phenylalanine biosynthesis, chorismate => arogenate => phenylalanine (M00910)
  Pyrimidine deoxyribonucleotide biosynthesis, UDP => dTTP (M00938)
  Gibberellin A12 biosynthesis, plants, GAPP => GA12 (M00927)
  Proline degradation, proline => glutamate (M00970)
  Proline metabolism (M00972)
  Phytosterol biosynthesis, squalene 2,3-epoxide => campesterol/sitosterol (M00917)
  Phylloquinone biosynthesis, chorismate (+ phytyl-PP) => phylloquinol (M00932)
  Plastoquinone biosynthesis, homogentisate + solanesyl-PP => plastoquinol (M00933)
  Pyridoxal phosphate biosynthesis, R5P + glyceraldehyde-3P + glutamine => pyridoxal-P (M00916)
  Thiamine biosynthesis, plants, AIR (+ NAD+) => TMP/thiamine/TPP (M00897)
  Thiamine salvage pathway, HMP/HET => TMP (M00899)
  Gibberellin A4/A1 biosynthesis, plants, GA12/GA53 => GA4/GA1 (M00928)
  UDP-L-Ara biosynthesis, L-Ala => UDP-L-Ala (M00998)
  GDP-L-Fuc biosynthesis, GDP-Man => GDP-L-Fuc (M01016)
  UDP-Xyl/L-Ara biosynthesis, UDP-Glc => UDP-Xyl => UDP-L-Ala (M00997)
  Lutein biosynthesis, plants, lycopene => lutein (M01040)
  UDP-GlcA/GalA biosynthesis, UDP-Glc => UDP-GlcA => UDP-GalA (M00999)
  Sulfoquinovosyldiacylglycerol (SQDG) biosynthesis, glucose-1P => SQDG (M01048)
  UDP-L-Rha biosynthesis, UDP-Glc => UDP-L-Rha (M01021)
  UDP-GlcA biosynthesis, myo-inositol => GlcA => UDP-GlcA (M00994)
  Xanthophyll cycle (M01046)
  UDP-GlcNAc biosynthesis, GlcNAc => UDP-GlcNAc (M01003)
  GDP-Man biosynthesis, Man => GDP-Man (M01015)
  Assimilatory sulfate reduction, plants, sulfate => H2S (M00987)
  Zeaxanthin biosynthesis, lycopene => beta-carotene => zeaxanthin (M01045)
  GDP-L-Fuc biosynthesis, L-Fuc => GDP-L-Fuc (M01001)
  GDP-Man biosynthesis, Fru-6P => GDP-Man (M01000)

Related pathways
  Glycolysis / Gluconeogenesis; Citrate cycle (TCA cycle); Pentose phosphate pathway; Pentose and glucuronate interconversions; Fructose and mannose metabolism; Galactose metabolism; Ascorbate and aldarate metabolism; Fatty acid biosynthesis; Fatty acid elongation; Fatty acid degradation; Cutin, suberine and wax biosynthesis; Steroid biosynthesis; Ubiquinone and other terpenoid-quinone biosynthesis; Oxidative phosphorylation; Photosynthesis; Photosynthesis - antenna proteins; Arginine biosynthesis; Purine metabolism; Caffeine metabolism; Pyrimidine metabolism; Alanine, aspartate and glutamate metabolism; Glycine, serine and threonine metabolism; Monobactam biosynthesis; Cysteine and methionine metabolism; Valine, leucine and isoleucine degradation; Valine, leucine and isoleucine biosynthesis; Lysine biosynthesis; Lysine degradation; Arginine and proline metabolism; Histidine metabolism; Tyrosine metabolism; Phenylalanine metabolism; Tryptophan metabolism; Phenylalanine, tyrosine and tryptophan biosynthesis; beta-Alanine metabolism; Taurine and hypotaurine metabolism; Phosphonate and phosphinate metabolism; Selenocompound metabolism; Cyanoamino acid metabolism; D-Amino acid metabolism; Glutathione metabolism; Starch and sucrose metabolism; N-Glycan biosynthesis; Other glycan degradation; Various types of N-glycan biosynthesis; Other types of O-glycan biosynthesis; Amino sugar and nucleotide sugar metabolism; Glycosaminoglycan degradation; Exopolysaccharide biosynthesis; Glycerolipid metabolism; Inositol phosphate metabolism; Glycosylphosphatidylinositol (GPI)-anchor biosynthesis; Glycerophospholipid metabolism; Ether lipid metabolism; Arachidonic acid metabolism; Linoleic acid metabolism; alpha-Linolenic acid metabolism; Sphingolipid metabolism; Glycosphingolipid biosynthesis - lacto and neolacto series; Glycosphingolipid biosynthesis - globo and isoglobo series; Glycosphingolipid biosynthesis - ganglio series; Pyruvate metabolism; Glyoxylate and dicarboxylate metabolism; Propanoate metabolism; Butanoate metabolism; C5-Branched dibasic acid metabolism; One carbon pool by folate; Carbon fixation in photosynthetic organisms; Thiamine metabolism; Riboflavin metabolism; Vitamin B6 metabolism; Nicotinate and nicotinamide metabolism; Pantothenate and CoA biosynthesis; Biotin metabolism; Lipoic acid metabolism; Folate biosynthesis; Porphyrin metabolism; Terpenoid backbone biosynthesis; Indole alkaloid biosynthesis; Monoterpenoid biosynthesis; Diterpenoid biosynthesis; Brassinosteroid biosynthesis; Carotenoid biosynthesis; Zeatin biosynthesis; Sesquiterpenoid and triterpenoid biosynthesis; Nitrogen metabolism; Sulfur metabolism; Phenylpropanoid biosynthesis; Flavonoid biosynthesis; Anthocyanin biosynthesis; Flavone and flavonol biosynthesis; Isoquinoline alkaloid biosynthesis; Tropane, piperidine and pyridine alkaloid biosynthesis; Betalain biosynthesis; Glucosinolate biosynthesis; Biosynthesis of various plant secondary metabolites; Biosynthesis of unsaturated fatty acids
